Exchange/demand reaction in Ureaplasma urealyticum serovar 8 str. ATCC 27618
Subsystem of AGORA 1.03 Ureaplasma urealyticum serovar 8 str. ATCC 27618, a genome-scale metabolic model of Ureaplasma urealyticum serovar 8 str. ATCC 27618. It holds 126 reactions and 111 genes.

1. Demand for ATP, Cytosolic
   ATP + H2O -> ADP + H+ + phosphate  (cytosol)

2. DNA replication
   -> DNA replication  (cytosol)
   Genes: (g.2647.peg.542 or g.2647.peg.569) and g.2647.peg.261 and unknown gene and g.2647.peg.633 and (g.2647.peg.612 or g.2647.peg.161 or g.2647.peg.623 or g.2647.peg.234) and g.2647.peg.460 and (g.2647.peg.459 or g.2647.peg.217 or g.2647.peg.113 or g.2647.peg.321) and g.2647.peg.22 and unknown gene and g.2647.peg.122 and g.2647.peg.472 and g.2647.peg.657 and (g.2647.peg.257 or g.2647.peg.177 or g.2647.peg.308) and g.2647.peg.394 and g.2647.peg.273 and g.2647.peg.513 and g.2647.peg.654 and unknown gene and g.2647.peg.49 and g.2647.peg.628 and unknown gene and g.2647.peg.501 and g.2647.peg.659

3. Protein biosynthesis
   -> Protein biosynthesis  (cytosol)
   Genes: g.2647.peg.671 and g.2647.peg.430 and g.2647.peg.568 and g.2647.peg.260 and g.2647.peg.45 and g.2647.peg.365 and g.2647.peg.634 and unknown gene and g.2647.peg.158 and g.2647.peg.663 and g.2647.peg.220 and g.2647.peg.387 and g.2647.peg.263 and g.2647.peg.566 and g.2647.peg.509 and unknown gene and g.2647.peg.55 and g.2647.peg.441 and g.2647.peg.102 and g.2647.peg.482 and g.2647.peg.235 and g.2647.peg.489 and g.2647.peg.302 and (g.2647.peg.270 or g.2647.peg.467) and g.2647.peg.516 and g.2647.peg.649 and g.2647.peg.378 and g.2647.peg.507 and g.2647.peg.339 and g.2647.peg.179 and g.2647.peg.13 and g.2647.peg.189 and g.2647.peg.171 and g.2647.peg.497 and g.2647.peg.644 and g.2647.peg.420 and g.2647.peg.454 and g.2647.peg.269 and g.2647.peg.69 and g.2647.peg.106 and g.2647.peg.609 and g.2647.peg.76 and g.2647.peg.557 and g.2647.peg.492 and unknown gene and g.2647.peg.91 and g.2647.peg.230 and g.2647.peg.668 and g.2647.peg.549 and g.2647.peg.37 and g.2647.peg.540 and g.2647.peg.216 and g.2647.peg.403 and g.2647.peg.326 and g.2647.peg.621 and g.2647.peg.651 and g.2647.peg.546 and g.2647.peg.304 and g.2647.peg.85 and g.2647.peg.683 and g.2647.peg.503 and unknown gene and g.2647.peg.530 and g.2647.peg.611 and g.2647.peg.535 and g.2647.peg.422 and g.2647.peg.418 and g.2647.peg.622 and g.2647.peg.605 and g.2647.peg.615 and g.2647.peg.389 and g.2647.peg.231 and g.2647.peg.436 and g.2647.peg.77 and g.2647.peg.490 and g.2647.peg.89 and g.2647.peg.607

4. RNA transcription
   -> RNA transcription  (cytosol)
   Genes: unknown genes and g.2647.peg.452 and g.2647.peg.465 and g.2647.peg.493 and g.2647.peg.539 and unknown gene and g.2647.peg.92 and g.2647.peg.428 and g.2647.peg.567 and g.2647.peg.446 and unknown gene and g.2647.peg.522

Boundary reactions, cytosol, leaves the system: 5-Methylthio-D-ribose; L-homocysteine.

Boundary reactions, cytosol, both ways: 4,5-dihydroxy-2,3-pentanedione; Produced biomass.

Boundary reactions, extracellular space, both ways: 2-Demethylmenaquinone 8; 2-Oxobutanoate; 4-Aminobenzoate; 4-hydroxybenzoate; acetate; acetaldehyde; N-acetyl-D-glucosamine; Adenine; L-alanine; L-alanyl-L-aspartate; L-alanyl-L-glutamine; L-alanyl-L-glutamate; L-alanylglycine; L-alanyl-L-histidine; L-alanyl-L-leucine; L-alanyl-L-threonine; AMP; Arbutin; L-argininium(1+); L-asparagine; L-aspartate(1-); calcium(2+); Cadmium; L-cysteinylglycine; Citrate; Chloride; CMP; carbon dioxide; Coenzyme A; Co2+; cytosine; Cu2+; L-cysteine; Cytidine; 2-deoxyadenosine; dATP; Deoxycytidine; formaldehyde; Fe2+; Fe3+; Ferrichrome; Folate; Formate; D-Fructose; Fumarate; galactitol; D-Glucosamine; glycolaldehyde; D-glucose; L-glutamine; L-glutamate(1-); Glycine; Glycyl-L-asparagine; Glycyl-L-aspartate; Glycerol; Gly-Cys; Glycyl-L-glutamine; Glycyl-L-glutamate; Glycylleucine; Glycyl-L-methionine; Glycylphenylalanine; Glycylproline; Glycyl-L-tyrosine; Guanosine; Oxidized glutathione; GTP; Guanine; proton; Hydrogen; Water; Hg2+; L-histidine; L-isoleucine; potassium; L-leucine; L-lysinium(1+); Maltose; D-Mannose; L-methionine; L-methionyl-L-alanine; magnesium; Mn2+; D-Mannitol; Menaquinone 7; Nitrogen; Nicotinate; Nicotinamide adenine dinucleotide phosphate; Ammonium; Nitrite; O2; octadecanoate (n-C18:0); Lead; L-phenylalanine; Protoheme; hydrogenphosphate; (R)-Pantothenate; L-proline; Putrescine; Ubiquinone-8; Riboflavin; Salicin; D-glucitol; L-serine; Siroheme; sulfate; Spermidine; Succinate; Sucrose; Thiamin; L-threonine; Thymidine; Trehalose; L-tryptophan; L-tyrosine; uracil; Urea; L-valine; Zinc.